Pathway: Metabolic pathways - Aspergillus chevalieri (part 7 of 10)
KEGG pathway ache01100
Organism: Aspergillus chevalieri (Eukaryotes > Fungi > Ascomycetes > Eurotiomycetes)
Derived from the reference map by orthology, which does not show that the pathway is active here.
Only part of this genome's gene assignments is listed here.

Further reactions
* Acetate <=> Acetyl adenylate. ATP + Acetate <=> Diphosphate + Acetyl adenylate (R00316, EC 6.2.1.1). Catalysed by acetyl-CoA synthetase: ACS1.
* Acetyl adenylate <=> Acetyl-CoA. Acetyl adenylate + CoA <=> AMP + Acetyl-CoA (R00236, EC 6.2.1.1). Catalysed by acetyl-CoA synthetase: ACS1.
* Acetaldehyde <=> Acetate. Acetaldehyde + NAD+ + H2O <=> Acetate + NADH + H+ (R00710, EC 1.2.1.3). Catalysed by aldehyde dehydrogenase (NAD+): ACHE_10649A, ALD2, ACHE_11460A, ACHE_20079S, ACHE_40358S, ALD5_1, ALD5_2, ALD5_3.
* (R)-Lactate <=> Methylglyoxal. (R)-Lactate <=> Methylglyoxal + H2O (R09796, EC 4.2.1.130). Catalysed by D-lactate dehydratase: ACHE_70273A.
* Pyruvate <=> (R)-Lactate. (R)-Lactate + 2 Ferricytochrome c <=> Pyruvate + 2 Ferrocytochrome c + 2 H+ (R00197, EC 1.1.2.4). Catalysed by D-lactate dehydrogenase (cytochrome): DLD1_1 (ACHE_10453A), ACHE_70397A, DLD1_5 (ACHE_70570A).
* Acetyl phosphate <=> Acetate. Acetyl phosphate + H2O <=> Acetate + Orthophosphate (R00317, EC 3.6.1.7). Catalysed by acylphosphatase: ACHE_80389S.
* Pyruvate <=> Acetyl-CoA. Pyruvate + CoA + NAD+ <=> Acetyl-CoA + CO2 + NADH + H+ (R00209, EC 1.2.1.104). Catalysed by pyruvate dehydrogenase E1 component subunit alpha: PDA1 (ACHE_11327S), ACHE_80413A; pyruvate dehydrogenase E1 component subunit beta: PDB1 (ACHE_40277A); dihydrolipoyl dehydrogenase: LPD1; pyruvate dehydrogenase E2 component (dihydrolipoyllysine-residue acetyltransferase): LAT1 (ACHE_60973S).
* Pyruvate <=> L-Cysteine. L-Cysteine + H2O <=> Hydrogen sulfide + Pyruvate + Ammonia (R00782, EC 4.4.1.1, 4.4.1.13). Catalysed by cystathionine gamma-lyase: CYS3; cysteine-S-conjugate beta-lyase: STR3.
* L-Cystine <=> Thiocysteine. L-Cystine + H2O <=> Pyruvate + Ammonia + Thiocysteine (R02408, EC 4.4.1.1, 4.4.1.13). Catalysed by cystathionine gamma-lyase: CYS3; cysteine-S-conjugate beta-lyase: STR3.
* L-Cysteate <=> 3-Sulfopyruvate. L-Cysteate + 2-Oxoglutarate <=> 3-Sulfopyruvate + L-Glutamate (R02433, EC 2.6.1.1). Catalysed by aspartate aminotransferase, cytoplasmic: ACHE_11590S, ACHE_20119S, AAT2, ACHE_50840S, ACHE_80452A; aspartate aminotransferase, mitochondrial: GOT2.
* Pyruvate <=> Mercaptopyruvate. Mercaptopyruvate + Thioredoxin <=> Hydrogen sulfide + Pyruvate + Thioredoxin disulfide (R03105, EC 2.8.1.2). Catalysed by thiosulfate/3-mercaptopyruvate sulfurtransferase: ACHE_70644S, ACHE_80146S.
* 3-Sulfinylpyruvate <=> 3-Sulfino-L-alanine. 3-Sulfino-L-alanine + 2-Oxoglutarate <=> 3-Sulfinylpyruvate + L-Glutamate (R02619, EC 2.6.1.1). Catalysed by aspartate aminotransferase, cytoplasmic: ACHE_11590S, ACHE_20119S, AAT2, ACHE_50840S, ACHE_80452A; aspartate aminotransferase, mitochondrial: GOT2.
* 3-Sulfino-L-alanine <=> L-Cysteine. L-Cysteine + Oxygen <=> 3-Sulfino-L-alanine (R00893, EC 1.13.11.20). Catalysed by cysteine dioxygenase: CDO1 (ACHE_11489A).
* L-Cysteine + [Enzyme]-cysteine <=> [Enzyme]-S-sulfanylcysteine. [Enzyme]-cysteine + L-Cysteine <=> [Enzyme]-S-sulfanylcysteine + L-Alanine (R07460, EC 2.8.1.7). Catalysed by cysteine desulfurase: NFS1 (ACHE_20066A).
* 3-Sulfino-L-alanine <=> Hypotaurine. 3-Sulfino-L-alanine <=> Hypotaurine + CO2 (R02466, EC 4.1.1.15). Catalysed by glutamate decarboxylase: ACHE_10124S, ACHE_21085S.
* Taurine <=> L-Cysteate. L-Cysteate <=> Taurine + CO2 (R01682, EC 4.1.1.15). Catalysed by glutamate decarboxylase: ACHE_10124S, ACHE_21085S.
* Pyruvate <=> (R)-Lactate. Pyruvate + (R)-2-Hydroxyglutarate <=> (R)-Lactate + 2-Oxoglutarate (R11593, EC 1.1.99.40). Catalysed by (R)-2-hydroxyglutarate---pyruvate transhydrogenase: ACHE_51025S.
* Mercaptopyruvate <=> L-Cysteine. L-Cysteine + 2-Oxoglutarate <=> Mercaptopyruvate + Glutamate (R00896, EC 2.6.1.1). Catalysed by aspartate aminotransferase, cytoplasmic: ACHE_11590S, ACHE_20119S, AAT2, ACHE_50840S, ACHE_80452A; aspartate aminotransferase, mitochondrial: GOT2.
* Phosphoenolpyruvate <=> Pyruvate. Nucleoside triphosphate + Pyruvate <=> NDP + Phosphoenolpyruvate (R02320, EC 2.7.1.40). Catalysed by pyruvate kinase: PYK1.
* Glyoxylate <=> Glycolate. Glycolate + NAD+ <=> Glyoxylate + NADH + H+ (R00717, EC 1.1.1.26). Catalysed by glyoxylate reductase: ACHE_10229A, ACHE_30577A, ACHE_31299S, ACHE_80453S.
* 2-Oxoglutarate <=> Succinyl-CoA. 2-Oxoglutarate + CoA + NAD+ <=> Succinyl-CoA + CO2 + NADH + H+ (R08549, EC 1.2.1.105). Catalysed by 2-oxoglutarate dehydrogenase E1 component: KGD1; dihydrolipoyl dehydrogenase: LPD1; 2-oxoglutarate dehydrogenase E2 component (dihydrolipoamide succinyltransferase): KGD2.
* trans,trans-Farnesyl diphosphate <=> Squalene. 2 trans,trans-Farnesyl diphosphate + NADPH + H+ <=> Squalene + 2 Diphosphate + NADP+ (R06223, EC 2.5.1.21). Catalysed by farnesyl-diphosphate farnesyltransferase: ERG9.
* Lanosterol <=> 4,4-Dimethyl-5alpha-cholesta-8,14,24-trien-3beta-ol. Lanosterol + 6 Reduced ferredoxin + 6 H+ + 3 Oxygen <=> 4,4-Dimethyl-5alpha-cholesta-8,14,24-trien-3beta-ol + Formate + 6 Oxidized ferredoxin + 4 H2O (R12323, EC 1.14.15.36). Catalysed by sterol 14alpha-demethylase: ERG11_1, ERG11_2.
* Zymosterol <=> 5alpha-Cholesta-7,24-dien-3beta-ol (R04804, EC 5.3.3.5). Catalysed by cholestenol Delta-isomerase: ACHE_30670S, ACHE_70181S.
* Succinate semialdehyde <=> 2,4-Dihydroxyhept-2-enedioate. Succinate semialdehyde + Pyruvate <=> 2,4-Dihydroxyhept-2-enedioate (R01647, EC 4.1.2.52). Catalysed by 4-hydroxy-2-oxoheptanedioate aldolase: ACHE_10600A, ACHE_11531S, ACHE_30240S.
* 2-Methylpropanoyl-CoA <=> 2-Methylprop-2-enoyl-CoA. 2-Methylpropanoyl-CoA + Acceptor <=> 2-Methylprop-2-enoyl-CoA + Reduced acceptor (R02661, EC 1.3.8.5, 1.3.8.7). Catalysed by acyl-CoA dehydrogenase: ACHE_20521S, ACHE_51254A, ACHE_70842S; short-chain 2-methylacyl-CoA dehydrogenase: ACHE_30604A.
* 2-Methylprop-2-enoyl-CoA <=> (S)-3-Hydroxyisobutyryl-CoA. 2-Methylprop-2-enoyl-CoA + H2O <=> (S)-3-Hydroxyisobutyryl-CoA (R04224, EC 4.2.1.17). Catalysed by enoyl-CoA hydratase: ACHE_40605A.
* (S)-3-Hydroxyisobutyryl-CoA <=> (S)-3-Hydroxyisobutyrate. (S)-3-Hydroxyisobutyryl-CoA + H2O <=> CoA + (S)-3-Hydroxyisobutyrate (R05064, EC 3.1.2.4). Catalysed by 3-hydroxyisobutyryl-CoA hydrolase: ACHE_41315S.
* (S)-3-Hydroxyisobutyrate <=> (S)-Methylmalonate semialdehyde. (S)-3-Hydroxyisobutyrate + NAD+ <=> (S)-Methylmalonate semialdehyde + NADH + H+ (R05066, EC 1.1.1.31). Catalysed by 3-hydroxyisobutyrate/3-hydroxypropionate dehydrogenase: ACHE_60140A.
* (S)-Methylmalonate semialdehyde <=> Propanoyl-CoA. (S)-Methylmalonate semialdehyde + CoA + NAD+ <=> Propanoyl-CoA + CO2 + NADH + H+ (R00935, EC 1.2.1.27). Catalysed by malonate-semialdehyde dehydrogenase (acetylating) / methylmalonate-semialdehyde dehydrogenase: ACHE_10331S.
* (S)-Methylmalonate semialdehyde <=> Methylmalonate. (S)-Methylmalonate semialdehyde + NAD+ + H2O <=> Methylmalonate + NADH + H+ (R03869, EC 1.2.1.3). Catalysed by aldehyde dehydrogenase (NAD+): ACHE_10649A, ALD2, ACHE_11460A, ACHE_20079S, ACHE_40358S, ALD5_1, ALD5_2, ALD5_3.
* (S)-Methylmalonate semialdehyde <=> L-3-Aminoisobutanoate. L-3-Aminoisobutanoate + 2-Oxoglutarate <=> (S)-Methylmalonate semialdehyde + L-Glutamate (R04188, EC 2.6.1.22). Catalysed by 4-aminobutyrate aminotransferase / (S)-3-amino-2-methylpropionate transaminase: UGA1_1, UGA1_3.
* 2-Methylpropanoyl-CoA <=> [Dihydrolipoyllysine-residue (2-methylpropanoyl)transferase] S-(2-methylpropanoyl)dihydrolipoyllysine. 2-Methylpropanoyl-CoA + Enzyme N6-(dihydrolipoyl)lysine <=> CoA + [Dihydrolipoyllysine-residue (2-methylpropanoyl)transferase] S-(2-methylpropanoyl)dihydrolipoyllysine (R02662, EC 2.3.1.168). Catalysed by 2-oxoisovalerate dehydrogenase E2 component (dihydrolipoyl transacylase): ACHE_10251S.
* (9Z,12Z,15Z)-Octadecatrienoic acid <=> Phosphatidylcholine. Phosphatidylcholine + H2O <=> 1-Acyl-sn-glycero-3-phosphocholine + (9Z,12Z,15Z)-Octadecatrienoic acid (R07859, EC 3.1.1.4). Catalysed by cytosolic phospholipase A2: ACHE_40672A.
* Phosphatidylcholine <=> Phosphatidate. Phosphatidylcholine + H2O <=> Phosphatidate + Choline (R01310, EC 3.1.4.4). Catalysed by phospholipase D1/2: ACHE_60341S, ACHE_60968S, SPO14 (ACHE_70531A).
* Phenylpyruvate <=> 2-Hydroxyphenylacetate. Phenylpyruvate + Oxygen <=> 2-Hydroxyphenylacetate + CO2 (R01372, EC 1.13.11.27). Catalysed by 4-hydroxyphenylpyruvate dioxygenase: ACHE_80521S.
* 2-Phenylacetamide <=> Phenylacetic acid. 2-Phenylacetamide + H2O <=> Phenylacetic acid + Ammonia (R02540, EC 3.5.1.4). Catalysed by amidase: ACHE_10038S, AMD2_1 (ACHE_20925A), ACHE_31084A, AMD2_3 (ACHE_41000S), ACHE_41050A, ACHE_50617S, ACHE_60593A.
* L-Phenylalanine <=> Phenethylamine. L-Phenylalanine <=> Phenethylamine + CO2 (R00699, EC 4.1.1.28). Catalysed by aromatic-L-amino-acid/L-tryptophan decarboxylase: ACHE_40347A.
* L-Tyrosine + 3,4-Dihydroxy-L-phenylalanine <=> Dopaquinone. 3,4-Dihydroxy-L-phenylalanine + L-Tyrosine + Oxygen <=> Dopaquinone + 3,4-Dihydroxy-L-phenylalanine + H2O (R02078, EC 1.14.18.1). Catalysed by tyrosinase: ACHE_21217S, ACHE_40106S, ACHE_41013A, ACHE_50006S.
* Mandelonitrile <=> Prunasin. Prunasin + H2O <=> Mandelonitrile + D-Glucose (R02558, EC 3.2.1.21). Catalysed by beta-glucosidase: ACHE_11466S, ACHE_20342S, ACHE_30010A, ACHE_30407A, ACHE_40332S, ACHE_41017A, ACHE_50074A, ACHE_60666S, ACHE_61024A, ACHE_80671S.
* Prunasin <=> Amygdalin. Prunasin + D-Glucose <=> Amygdalin + H2O (R02985, EC 3.2.1.21). Catalysed by beta-glucosidase: ACHE_11466S, ACHE_20342S, ACHE_30010A, ACHE_30407A, ACHE_40332S, ACHE_41017A, ACHE_50074A, ACHE_60666S, ACHE_61024A, ACHE_80671S.
* Quercetin <=> Isoquercitrin. Isoquercitrin + H2O <=> Quercetin + beta-D-Glucose (R13065, EC 3.2.1.21). Catalysed by beta-glucosidase: ACHE_11466S, ACHE_20342S, ACHE_30010A, ACHE_30407A, ACHE_40332S, ACHE_41017A, ACHE_50074A, ACHE_60666S, ACHE_61024A, ACHE_80671S.
* D-Ribulose 5-phosphate <=> D-Ribulose. ATP + D-Ribulose <=> ADP + D-Ribulose 5-phosphate (R01526, EC 2.7.1.47). Catalysed by D-ribulokinase: ACHE_31033S.
* GMP <=> GDP. GDP + H2O <=> GMP + Orthophosphate (R00328, EC 3.6.1.5). Catalysed by Golgi apyrase: YND1.
* GDP <=> GTP. GTP + H2O <=> GDP + Orthophosphate (R00335, EC 3.6.1.5). Catalysed by Golgi apyrase: YND1.
* Guanosine 3'-diphosphate 5'-triphosphate <=> Guanosine 3',5'-bis(diphosphate). Guanosine 3'-diphosphate 5'-triphosphate + H2O <=> Guanosine 3',5'-bis(diphosphate) + Orthophosphate (R03409, EC 3.6.1.11). Catalysed by exopolyphosphatase: PPX1 (ACHE_50701S).
* GDP <=> GTP. GTP + Pyruvate <=> GDP + Phosphoenolpyruvate (R00430, EC 2.7.1.40). Catalysed by pyruvate kinase: PYK1.
* GTP <=> 3',5'-Cyclic GMP. GTP <=> 3',5'-Cyclic GMP + Diphosphate (R00434, EC 4.6.1.1). Catalysed by adenylate cyclase: CYR1 (ACHE_80634A).
* 3',5'-Cyclic GMP <=> GMP. 3',5'-Cyclic GMP + H2O <=> GMP (R01234, EC 3.1.4.17). Catalysed by 3',5'-cyclic-nucleotide phosphodiesterase: PDE2 (ACHE_11712A).
* Xanthosine <=> Xanthine. Xanthosine + Orthophosphate <=> Xanthine + alpha-D-Ribose 1-phosphate (R02297, EC 2.4.2.1). Catalysed by purine-nucleoside phosphorylase: ACHE_50274S.
* 1,7-Dimethylxanthine <=> 1,7-Dimethyluric acid. 1,7-Dimethylxanthine + Oxygen + H2O <=> 1,7-Dimethyluric acid + Hydrogen peroxide (R07977, EC 1.17.3.2). Catalysed by xanthine dehydrogenase/oxidase: ACHE_10608S, ACHE_30019A.
* dGTP <=> dGMP. dGTP + H2O <=> dGMP + Diphosphate (R01855, EC 3.6.1.-). Catalysed by XTP/dITP diphosphohydrolase: HAM1 (ACHE_11227A).
* Deoxyguanosine <=> dGMP. dGMP + H2O <=> Deoxyguanosine + Orthophosphate (R01968, EC 3.1.3.89). Catalysed by 5'-deoxynucleotidase: ACHE_40925S.
* Deoxyguanosine <=> Guanine. Deoxyguanosine + Orthophosphate <=> Guanine + 2-Deoxy-D-ribose 1-phosphate (R01969, EC 2.4.2.1). Catalysed by purine-nucleoside phosphorylase: ACHE_50274S.
* Dihydrofolate <=> Folate. Dihydrofolate + NAD+ <=> Folate + NADH + H+ (R02235, EC 1.5.1.3). Catalysed by dihydrofolate reductase: DFR1.
* Folate <=> Tetrahydrofolate. Tetrahydrofolate + 2 NAD+ <=> Folate + 2 NADH + 2 H+ (R00937, EC 1.5.1.3). Catalysed by dihydrofolate reductase: DFR1.
* Tetrahydrofolate <=> 10-Formyltetrahydrofolate. 10-Formyltetrahydrofolate + H2O <=> Formate + Tetrahydrofolate (R00944, EC 3.5.1.10). Catalysed by formyltetrahydrofolate deformylase: ACHE_60073A.
* 5,10-Methylenetetrahydrofolate <=> 5-Methyltetrahydrofolate. 5-Methyltetrahydrofolate + NADP+ <=> 5,10-Methylenetetrahydrofolate + NADPH + H+ (R01224, EC 1.5.1.53). Catalysed by methylenetetrahydrofolate reductase (NADPH): ACHE_40648S, ACHE_50694S.
* Folinic acid <=> 5,10-Methenyltetrahydrofolate. ATP + Folinic acid + H+ <=> ADP + Orthophosphate + 5,10-Methenyltetrahydrofolate (R02301, EC 6.3.3.2). Catalysed by 5-formyltetrahydrofolate cyclo-ligase: ACHE_61003A.
* Tetrahydrofolate <=> 10-Formyltetrahydrofolate. L-Methionyl-tRNA + 10-Formyltetrahydrofolate <=> Tetrahydrofolate + N-Formylmethionyl-tRNA (R03940, EC 2.1.2.9). Catalysed by methionyl-tRNA formyltransferase: FMT1 (ACHE_11159A).
* Tetrahydrofolate <=> 5,10-Methenyltetrahydrofolate. 5'-Phosphoribosylglycinamide + 5,10-Methenyltetrahydrofolate + H2O <=> 5'-Phosphoribosyl-N-formylglycinamide + Tetrahydrofolate (R04326, EC 2.1.2.2). Catalysed by phosphoribosylglycinamide formyltransferase: ACHE_40593A.
* Folate <=> Tetrahydrofolate. Tetrahydrofolate + 2 NADP+ <=> Folate + 2 NADPH + 2 H+ (R00940, EC 1.5.1.3). Catalysed by dihydrofolate reductase: DFR1.
* Dihydrofolate <=> Folate. Dihydrofolate + NADP+ <=> Folate + NADPH + H+ (R02236, EC 1.5.1.3). Catalysed by dihydrofolate reductase: DFR1.
* Thiosulfate <=> Sulfite. Thiosulfate + Cyanide ion <=> Sulfite + Thiocyanate (R01931, EC 2.8.1.1). Catalysed by thiosulfate/3-mercaptopyruvate sulfurtransferase: ACHE_70644S, ACHE_80146S.
* Sulfate <=> Adenylyl sulfate. ADP + Sulfate <=> Orthophosphate + Adenylyl sulfate (R00530, EC 2.7.7.5). Catalysed by sulfate adenylyltransferase (ADP) / ATP adenylyltransferase: APA2 (ACHE_60614S).
* Adenylyl sulfate <=> P1,P4-Bis(5'-adenosyl)tetraphosphate. Adenylyl sulfate + ATP <=> Sulfate + P1,P4-Bis(5'-adenosyl)tetraphosphate (R01618, EC 2.7.7.53). Catalysed by sulfate adenylyltransferase (ADP) / ATP adenylyltransferase: APA2.
* ADP <=> AMP. ADP + H2O <=> AMP + Orthophosphate (R00122, EC 3.6.1.5). Catalysed by Golgi apyrase: YND1.
* AMP <=> Adenosine. ATP + Adenosine <=> ADP + AMP (R00185, EC 2.7.1.20). Catalysed by adenosine kinase: ADO1 (ACHE_20505S).
* Adenosine <=> Adenine. Adenosine + Orthophosphate <=> Adenine + alpha-D-Ribose 1-phosphate (R01561, EC 2.4.2.1). Catalysed by purine-nucleoside phosphorylase: ACHE_50274S.
* AMP <=> Adenine. AMP + Diphosphate <=> Adenine + 5-Phospho-alpha-D-ribose 1-diphosphate (R00190, EC 2.4.2.7). Catalysed by adenine phosphoribosyltransferase: APT1 (ACHE_70588S).
* P1,P4-Bis(5'-adenosyl)tetraphosphate <=> ADP. ADP + ATP <=> Orthophosphate + P1,P4-Bis(5'-adenosyl)tetraphosphate (R00126, EC 2.7.7.53). Catalysed by sulfate adenylyltransferase (ADP) / ATP adenylyltransferase: APA2.
* ATP <=> 3',5'-Cyclic AMP. ATP <=> 3',5'-Cyclic AMP + Diphosphate (R00089, EC 4.6.1.1). Catalysed by adenylate cyclase: CYR1.
* 3',5'-Cyclic AMP <=> AMP. 3',5'-Cyclic AMP + H2O <=> AMP (R00191, EC 3.1.4.17). Catalysed by 3',5'-cyclic-nucleotide phosphodiesterase: PDE2.
* dATP <=> dADP. dATP + Pyruvate <=> dADP + Phosphoenolpyruvate (R01138, EC 2.7.1.40). Catalysed by pyruvate kinase: PYK1.
* dADP <=> dAMP. ATP + dAMP <=> ADP + dADP (R01547, EC 2.7.4.3). Catalysed by adenylate kinase: ADK1; adenylate kinase: FAP7.
* dAMP <=> Deoxyadenosine. dAMP + H2O <=> Deoxyadenosine + Orthophosphate (R02088, EC 3.1.3.89). Catalysed by 5'-deoxynucleotidase: ACHE_40925S.
* Deoxyadenosine <=> Deoxyinosine. Deoxyadenosine + H2O <=> Deoxyinosine + Ammonia (R02556, EC 3.5.4.4). Catalysed by adenosine deaminase CECR1: ACHE_10549S, ACHE_60147S.
* Deoxyadenosine <=> Adenine. Deoxyadenosine + Orthophosphate <=> Adenine + 2-Deoxy-D-ribose 1-phosphate (R02557, EC 2.4.2.1). Catalysed by purine-nucleoside phosphorylase: ACHE_50274S.
* Sulfite <=> Sulfate. Sulfite + Oxygen + H2O <=> Sulfate + Hydrogen peroxide (R00533, EC 1.8.3.1). Catalysed by sulfite oxidase: ACHE_51038A.
* Hydrogen sulfide <=> S-Sulfanylglutathione. Hydrogen sulfide + Glutathione + Quinone <=> S-Sulfanylglutathione + Hydroquinone (R11929, EC 1.8.5.8). Catalysed by eukaryotic sulfide quinone oxidoreductase: ACHE_70622S.
* L-Methionine <=> L-Methionine S-oxide. L-Methionine + Thioredoxin disulfide + H2O <=> L-Methionine S-oxide + Thioredoxin (R02025, EC 1.8.4.14). Catalysed by L-methionine (R)-S-oxide reductase: ACHE_40086S.
* 1-(5'-Phosphoribosyl)-5-amino-4-imidazolecarboxamide <=> 5-Amino-4-imidazolecarboxyamide. 1-(5'-Phosphoribosyl)-5-amino-4-imidazolecarboxamide + Diphosphate <=> 5-Amino-4-imidazolecarboxyamide + 5-Phospho-alpha-D-ribose 1-diphosphate (R04378, EC 2.4.2.7). Catalysed by adenine phosphoribosyltransferase: APT1.
* Hypoxanthine <=> Adenine. Adenine + H2O <=> Hypoxanthine + Ammonia (R01244, EC 3.5.4.2). Catalysed by adenine deaminase: AAH1 (ACHE_50917S).
* Hypoxanthine <=> Deoxyinosine. Deoxyinosine + Orthophosphate <=> Hypoxanthine + 2-Deoxy-D-ribose 1-phosphate (R02748, EC 2.4.2.1). Catalysed by purine-nucleoside phosphorylase: ACHE_50274S.
* Dimethylallyl diphosphate <=> tRNA containing 6-isopentenyladenosine. Dimethylallyl diphosphate + tRNA adenine <=> Diphosphate + tRNA containing 6-isopentenyladenosine (R01122, EC 2.5.1.75). Catalysed by tRNA dimethylallyltransferase: ACHE_50249A.
* 3-Methyl-2-oxobutanoic acid <=> [Dihydrolipoyllysine-residue (2-methylpropanoyl)transferase] S-(2-methylpropanoyl)dihydrolipoyllysine. 3-Methyl-2-oxobutanoic acid + Enzyme N6-(lipoyl)lysine <=> [Dihydrolipoyllysine-residue (2-methylpropanoyl)transferase] S-(2-methylpropanoyl)dihydrolipoyllysine + CO2 (R01701, EC 1.2.4.4). Catalysed by 2-oxoisovalerate dehydrogenase E1 component subunit alpha: ACHE_80674A; 2-oxoisovalerate dehydrogenase E1 component subunit beta: ACHE_70031S.
* 2-Oxobutanoate <=> 2-(alpha-Hydroxypropyl)thiamine diphosphate. 2-Oxobutanoate + Thiamin diphosphate <=> 2-(alpha-Hydroxypropyl)thiamine diphosphate + CO2 (R10996, EC 1.2.4.4). Catalysed by 2-oxoisovalerate dehydrogenase E1 component subunit alpha: ACHE_80674A; 2-oxoisovalerate dehydrogenase E1 component subunit beta: ACHE_70031S.
* 2-(alpha-Hydroxypropyl)thiamine diphosphate <=> Enzyme N6-(S-propyldihydrolipoyl)lysine. 2-(alpha-Hydroxypropyl)thiamine diphosphate + Enzyme N6-(lipoyl)lysine <=> Enzyme N6-(S-propyldihydrolipoyl)lysine + Thiamin diphosphate (R10997, EC 1.2.4.4). Catalysed by 2-oxoisovalerate dehydrogenase E1 component subunit alpha: ACHE_80674A; 2-oxoisovalerate dehydrogenase E1 component subunit beta: ACHE_70031S.
* (S)-3-Methyl-2-oxopentanoic acid <=> [Dihydrolipoyllysine-residue (2-methylpropanoyl)transferase] S-(2-methylbutanoyl)dihydrolipoyllysine. (S)-3-Methyl-2-oxopentanoic acid + Enzyme N6-(lipoyl)lysine <=> [Dihydrolipoyllysine-residue (2-methylpropanoyl)transferase] S-(2-methylbutanoyl)dihydrolipoyllysine + CO2 (R04225, EC 1.2.4.4). Catalysed by 2-oxoisovalerate dehydrogenase E1 component subunit alpha: ACHE_80674A; 2-oxoisovalerate dehydrogenase E1 component subunit beta: ACHE_70031S.
* (S)-2-Methylbutanoyl-CoA <=> [Dihydrolipoyllysine-residue (2-methylpropanoyl)transferase] S-(2-methylbutanoyl)dihydrolipoyllysine. (S)-2-Methylbutanoyl-CoA + Enzyme N6-(dihydrolipoyl)lysine <=> CoA + [Dihydrolipoyllysine-residue (2-methylpropanoyl)transferase] S-(2-methylbutanoyl)dihydrolipoyllysine (R03174, EC 2.3.1.168). Catalysed by 2-oxoisovalerate dehydrogenase E2 component (dihydrolipoyl transacylase): ACHE_10251S.
* D-Fructose <=> D-Fructose 6-phosphate. ATP + D-Fructose <=> ADP + D-Fructose 6-phosphate (R00760, EC 2.7.1.1). Catalysed by hexokinase: GLK1, ACHE_40222A, ACHE_50124S, ACHE_50649A, HXK1.
* D-Fructose <=> D-Fructose 1-phosphate. ATP + D-Fructose <=> ADP + D-Fructose 1-phosphate (R00866, EC 2.7.1.3). Catalysed by ketohexokinase: ACHE_11850S.
* D-Fructose 1-phosphate <=> Glycerone phosphate. D-Fructose 1-phosphate <=> Glycerone phosphate + D-Glyceraldehyde (R02568, EC 4.1.2.13). Catalysed by fructose-bisphosphate aldolase, class II: ACHE_20026S, FBA1, ACHE_31305S, ACHE_41041S, ACHE_80290A.
* alpha-D-Glucose <=> beta-D-Glucose (R01602, EC 5.1.3.3). Catalysed by aldose 1-epimerase: ACHE_20194A, ACHE_70520S.
* beta-D-Glucose <=> beta-D-Glucose 6-phosphate. ATP + beta-D-Glucose <=> ADP + beta-D-Glucose 6-phosphate (R01600, EC 2.7.1.1). Catalysed by hexokinase: GLK1, ACHE_40222A, ACHE_50124S, ACHE_50649A, HXK1.
* alpha-D-Glucose <=> Dextrin. Dextrin + H2O <=> D-Glucose + Dextrin (R01791, EC 3.2.1.10, 3.2.1.3). Catalysed by glucoamylase: ACHE_10178S; oligo-1,6-glucosidase: ACHE_60557S.
* Uridine <=> Uracil. Uridine + H2O <=> Uracil + D-Ribose (R01080, EC 3.2.2.3). Catalysed by uridine nucleosidase: URH1 (ACHE_11494S).
* Uracil <=> Cytosine. Cytosine + H2O <=> Uracil + Ammonia (R00974, EC 3.5.4.1). Catalysed by cytosine/creatinine deaminase: FCY1 (ACHE_11691S).
* Uracil <=> Pseudouridine 5'-phosphate. Uracil + D-Ribose 5-phosphate <=> Pseudouridine 5'-phosphate + H2O (R01055, EC 4.2.1.70). Catalysed by pseudouridylate synthase / pseudouridine kinase: ACHE_80299A.
* CMP <=> Cytidine. ATP + Cytidine <=> ADP + CMP (R00513, EC 2.7.1.48). Catalysed by uridine kinase: URK1 (ACHE_80339S).
* CMP <=> Cytidine. UTP + Cytidine <=> UDP + CMP (R00516). Catalysed by uridine kinase: URK1.
* CMP <=> Cytidine. GTP + Cytidine <=> GDP + CMP (R00517, EC 2.7.1.48). Catalysed by uridine kinase: URK1.
* CMP <=> Cytidine. dATP + Cytidine <=> dADP + CMP (R01548). Catalysed by uridine kinase: URK1.
* CMP <=> Cytidine. dGTP + Cytidine <=> dGDP + CMP (R02091). Catalysed by uridine kinase: URK1.
* CMP <=> Cytidine. dCTP + Cytidine <=> dCDP + CMP (R02371). Catalysed by uridine kinase: URK1.
* CMP <=> Cytidine. dUTP + Cytidine <=> dUDP + CMP (R02372). Catalysed by uridine kinase: URK1.
* CTP <=> CDP. CTP + H2O <=> CDP + Orthophosphate (R00569, EC 3.6.1.5). Catalysed by Golgi apyrase: YND1.
* CDP <=> CMP. ATP + CMP <=> ADP + CDP (R00512, EC 2.7.4.14). Catalysed by UMP-CMP kinase: ACHE_40228S.
* CDP <=> CMP. CDP + H2O <=> CMP + Orthophosphate (R00514, EC 3.6.1.5). Catalysed by Golgi apyrase: YND1.
* UTP <=> UDP. UTP + H2O <=> UDP + Orthophosphate (R00159, EC 3.6.1.5). Catalysed by Golgi apyrase: YND1.
* dUDP <=> dUMP. ATP + dUMP <=> ADP + dUDP (R02098, EC 2.7.4.9). Catalysed by dTMP kinase: CDC8.
* dUMP <=> dCMP. dCMP + H2O <=> dUMP + Ammonia (R01663, EC 3.5.4.12). Catalysed by dCMP deaminase: DCD1 (ACHE_80233S).
* L-Lysine <=> (3S)-3,6-Diaminohexanoate (R00461, EC 5.4.3.2). Catalysed by lysine 2,3-aminomutase: ACHE_11410A.
* D-Proline <=> 1-Pyrroline-2-carboxylate. D-Proline + Oxygen <=> 1-Pyrroline-2-carboxylate + Hydrogen peroxide (R02894, EC 1.4.3.3). Catalysed by D-amino-acid oxidase: ACHE_41126A, ACHE_51214A, ACHE_60836A.
* Cadaverine <=> 5-Aminopentanal. Cadaverine + H2O + Oxygen <=> 5-Aminopentanal + Ammonia + Hydrogen peroxide (R06740, EC 1.4.3.21). Catalysed by primary-amine oxidase: ACHE_20029A, ACHE_40206A, ACHE_40359A, ACHE_50629A.
* (S)-2,3,4,5-Tetrahydropyridine-2-carboxylate <=> L-Pipecolate. L-Pipecolate + Oxygen <=> (S)-2,3,4,5-Tetrahydropyridine-2-carboxylate + Hydrogen peroxide (R02204, EC 1.5.3.7). Catalysed by sarcosine oxidase / L-pipecolate oxidase: ACHE_20198A, ACHE_20972A, ACHE_40470S, ACHE_51104A, ACHE_60237S, ACHE_60422S.
* D-Serine <=> Pyruvate. D-Serine <=> Pyruvate + Ammonia (R00221, EC 4.3.1.18). Catalysed by D-serine ammonia-lyase: ACHE_31210A.
* L-Serine <=> Dehydroalanine. L-Serine <=> Dehydroalanine + H2O (R00590, EC 4.3.1.17). Catalysed by L-serine/L-threonine ammonia-lyase: ACHE_70800S.
* L-Serine <=> L-Cysteine. L-Serine + Hydrogen sulfide <=> L-Cysteine + H2O (R00891, EC 4.2.1.22). Catalysed by cystathionine beta-synthase: CYS4.
* L-Serine <=> 5,10-Methylenetetrahydromethanopterin. L-Serine + 5,6,7,8-Tetrahydromethanopterin <=> 5,10-Methylenetetrahydromethanopterin + Glycine + H2O (R09099, EC 2.1.2.1). Catalysed by glycine hydroxymethyltransferase: SHM2, SHM1.
* UDP-N-acetyl-alpha-D-glucosamine <=> Chitin. UDP-N-acetyl-alpha-D-glucosamine + Chitin <=> UDP + Chitin (R02335, EC 2.4.1.16). Catalysed by chitin synthase: ACHE_10032A, CHS2_1 (ACHE_20051A), ACHE_30364S, CHS2_2 (ACHE_31093A), CHS3 (ACHE_31245S), ACHE_40328A, CHS1 (ACHE_40502S), ACHE_40749A, ACHE_40750S.
* Chitin <=> N-Acetyl-D-glucosamine. Chitin + H2O <=> N-Acetyl-D-glucosamine + Chitin (R01206, EC 3.2.1.14). Catalysed by chitinase: ACHE_11781S, ACHE_21099A, ACHE_50685A, ACHE_60805A, ACHE_60814S.
* Chitin <=> Chitobiose. Chitin + H2O <=> Chitobiose + Chitin (R02334, EC 3.2.1.14). Catalysed by chitinase: ACHE_11781S, ACHE_21099A, ACHE_50685A, ACHE_60805A, ACHE_60814S.
* Chitobiose <=> N-Acetyl-D-glucosamine. Chitobiose + H2O <=> 2 N-Acetyl-D-glucosamine (R00022, EC 3.2.1.52). Catalysed by beta-N-acetylhexosaminidase: ACHE_21174S, ACHE_60713S; hexosaminidase: HEX1.
* Uroporphyrinogen I <=> Coproporphyrinogen I. Uroporphyrinogen I <=> Coproporphyrinogen I + 4 CO2 (R04972, EC 4.1.1.37). Catalysed by uroporphyrinogen decarboxylase: HEM12.
* Heme <=> Cytochrome c. Cytochrome c <=> Apocytochrome c + Heme (R02480, EC 4.4.1.17). Catalysed by cytochrome c heme-lyase: CYT2 (ACHE_20613A), CYC3 (ACHE_31044S).
* Heme <=> Heme O. Heme + H2O + trans,trans-Farnesyl diphosphate <=> Heme O + Diphosphate (R07411, EC 2.5.1.141). Catalysed by heme o synthase: COX10 (ACHE_11414A).
* Heme O <=> Heme A. Heme O + H2O + 2 Acceptor <=> Heme A + 2 Reduced acceptor (R07412, EC 1.17.99.9). Catalysed by heme a synthase: COX15_2 (ACHE_80537A).
* L-Proline <=> Hydroxyproline. L-Proline + 2-Oxoglutarate + Oxygen <=> Hydroxyproline + Succinate + CO2 (R01252, EC 1.14.11.2). Catalysed by prolyl 4-hydroxylase: ACHE_21190S.
* Hydroxyproline <=> L-1-Pyrroline-3-hydroxy-5-carboxylate. Hydroxyproline + NAD+ <=> L-1-Pyrroline-3-hydroxy-5-carboxylate + NADH + H+ (R03291, EC 1.5.1.2). Catalysed by pyrroline-5-carboxylate reductase: ACHE_10109S, ACHE_31131A, ACHE_70011S.
* Hydroxyproline <=> L-1-Pyrroline-3-hydroxy-5-carboxylate. Hydroxyproline + NADP+ <=> L-1-Pyrroline-3-hydroxy-5-carboxylate + NADPH + H+ (R03293, EC 1.5.1.2). Catalysed by pyrroline-5-carboxylate reductase: ACHE_10109S, ACHE_31131A, ACHE_70011S.
* alpha-D-Ribose 1-phosphate <=> D-Ribose 5-phosphate (R01057, EC 5.4.2.2). Catalysed by phosphoglucomutase: PGM2, PGM3.
* UMP <=> Uracil. UMP + Diphosphate <=> Uracil + 5-Phospho-alpha-D-ribose 1-diphosphate (R00966, EC 2.4.2.9). Catalysed by uracil phosphoribosyltransferase: FUR1 (ACHE_11236S), ACHE_60384S.
* UMP <=> Uridine. UTP + Uridine <=> UDP + UMP (R00967). Catalysed by uridine kinase: URK1.
* UMP <=> Uridine. GTP + Uridine <=> GDP + UMP (R00968, EC 2.7.1.48). Catalysed by uridine kinase: URK1.
* UMP <=> Uridine. ITP + Uridine <=> IDP + UMP (R00970). Catalysed by uridine kinase: URK1.
* UMP <=> Uridine. dGTP + Uridine <=> dGDP + UMP (R01880). Catalysed by uridine kinase: URK1.
* UMP <=> Uridine. dTTP + Uridine <=> dTDP + UMP (R02097). Catalysed by uridine kinase: URK1.
* UMP <=> Uridine. dCTP + Uridine <=> dCDP + UMP (R02327). Catalysed by uridine kinase: URK1.
* UMP <=> Uridine. dUTP + Uridine <=> dUDP + UMP (R02332). Catalysed by uridine kinase: URK1.
* Riboflavin <=> FMN. FMN + H2O <=> Riboflavin + Orthophosphate (R00548, EC 3.1.3.2). Catalysed by acid phosphatase: ACHE_30775A, ACHE_60586S; low molecular weight phosphotyrosine protein phosphatase: ACHE_40501A.
* Thiamin diphosphate <=> Thiamin triphosphate. Thiamin diphosphate + ADP <=> Thiamin triphosphate + AMP (R11319, EC 2.7.4.3). Catalysed by adenylate kinase: ADK1.
* 1-Phosphatidyl-D-myo-inositol <=> Inositol 1-phosphate. 1-Phosphatidyl-D-myo-inositol + H2O <=> Inositol 1-phosphate + 1,2-Diacyl-sn-glycerol (R03332, EC 3.1.4.11, 4.6.1.13). Catalysed by 1-phosphatidylinositol phosphodiesterase: ACHE_10250A; phosphatidylinositol phospholipase C, delta: PLC1.
* Inositol 1-phosphate <=> myo-Inositol. Inositol 1-phosphate + H2O <=> myo-Inositol + Orthophosphate (R01185, EC 3.1.3.25). Catalysed by myo-inositol-1(or 4)-monophosphatase: ACHE_30246A, ACHE_40268A.
